Cardiolipin Biosynthesis CL(18:1(9Z)/22:5(7Z,10Z,13Z,16Z,19Z)/16:0/22:5(4Z,7Z,10Z,13Z,16Z)) (SMP0293553, PW299180)

Organism: Mus musculus
Category: Metabolite Pathway / Metabolic
Propagated by homology from PW217792

Reactions among these elements:
1. Dihydroxyacetone phosphate + NADH => Glycerol 3-phosphate + NAD; enzyme: Glycerol-3-phosphate dehydrogenase [NAD(+)], cytoplasmic (Gpd1)
2. Oleoyl-CoA + Glycerol 3-phosphate => Coenzyme A + LysoPA(18:1(9Z)/0:0); enzyme: Glycerol-3-phosphate acyltransferase (Gpam), glycerol-3-phosphate acyltransferase
3. LysoPA(18:1(9Z)/0:0) + Clupanodonoyl-CoA => PA(18:1(9Z)/22:5(7Z,10Z,13Z,16Z,19Z)) + Coenzyme A; enzyme: 1-Acyl-sn-glycerol-3-phosphate acyltransferase epsilon (Agpat5)
4. Cytidine triphosphate + PA(18:1(9Z)/22:5(7Z,10Z,13Z,16Z,19Z)) => Pyrophosphate + CDP-DG(18:1(9Z)/22:5(7Z,10Z,13Z,16Z,19Z)); enzyme: Phosphatidate cytidylyltransferase 2 (Cds2)
5. CDP-DG(18:1(9Z)/22:5(7Z,10Z,13Z,16Z,19Z)) + Glycerol 3-phosphate => PGP(18:1(9Z)/22:5(7Z,10Z,13Z,16Z,19Z)) + Cytidine monophosphate; enzyme: CDP-diacylglycerol--glycerol-3-phosphate 3-phosphatidyltransferase, mitochondrial (Pgs1)

Proteins:
Glycerol-3-phosphate dehydrogenase [NAD(+)], cytoplasmic (Gpd1, P13707); Glycerol-3-phosphate dehydrogenase [NAD(+)], cytoplasmic (Gpd1, Q5DTS5); 1-Acyl-sn-glycerol-3-phosphate acyltransferase epsilon (Agpat5, Q9D1E8); 1-acyl-sn-glycerol-3-phosphate acyltransferase epsilon (Agpat5, Q8CGN6); Phosphatidate cytidylyltransferase 2 (Cds2, Q99L43); Phosphatidate cytidylyltransferase 2 (Cds2, Q6NSU1); CDP-diacylglycerol--glycerol-3-phosphate 3-phosphatidyltransferase, mitochondrial (Pgs1, Q8BHF7); CDP-diacylglycerol--glycerol-3-phosphate 3-phosphatidyltransferase, mitochondrial (Pgs1, Q8R4R7); Phosphatidylglycerophosphatase and protein-tyrosine phosphatase 1 (Ptpmt1, Q66GT5); Phosphatidylglycerophosphatase and protein-tyrosine phosphatase 1 (Ptpmt1, Q9D622); Glycerol-3-phosphate acyltransferase; Cardiolipin synthase

Genes in the diagram:
Gpam, Crls1

Metabolites:
CDP-DG(16:0/22:5(4Z,7Z,10Z,13Z,16Z)); CDP-DG(18:1(9Z)/22:5(7Z,10Z,13Z,16Z,19Z)); Clupanodonoyl-CoA; Coenzyme A; Cytidine monophosphate; Cytidine triphosphate; Dihydroxyacetone phosphate; Glycerol 3-phosphate; Hydrogen Ion; LysoPA(18:1(9Z)/0:0); NAD; NADH; Oleoyl-CoA; PA(18:1(9Z)/22:5(7Z,10Z,13Z,16Z,19Z)); PG(16:0/16:0); PGP(18:1(9Z)/22:5(7Z,10Z,13Z,16Z,19Z)); Phosphate; Pyrophosphate; Water

Summary:
Cardiolipin (CL) is an important component of the inner mitochondrial membrane where it constitutes about 20% of the total lipid composition. It is essential for the optimal function of numerous enzymes that are involved in mitochondrial energy metabolism (Wikipedia). Cardiolipin biosynthesis occurs mainly in the mitochondria, but there also exists an alternative synthesis route for CDP-diacylglycerol that takes place in the endoplasmic reticulum. This second route may supplement this pathway. All membrane-localized enzymes are coloured dark green in the image. First, dihydroxyacetone phosphate (or glycerone phosphate) from glycolysis is used by the cytosolic enzyme glycerol-3-phosphate dehydrogenase [NAD(+)] to synthesize sn-glycerol 3-phosphate. Second, the mitochondrial outer membrane enzyme glycerol-3-phosphate acyltransferase esterifies an acyl-group to the sn-1 position of sn-glycerol 3-phosphate to form 1-acyl-sn-glycerol 3-phosphate (lysophosphatidic acid or LPA). Third, the enzyme 1-acyl-sn-glycerol-3-phosphate acyltransferase converts LPA into phosphatidic acid (PA or 1,2-diacyl-sn-glycerol 3-phosphate) by esterifying an acyl-group to the sn-2 position of the glycerol backbone. PA is then transferred to the inner mitochondrial membrane to continue cardiolipin synthesis. Fourth, magnesium-dependent phosphatidate cytidylyltransferase catalyzes the conversion of PA into CDP-diacylglycerol. Fifth, CDP-diacylglycerol--glycerol-3-phosphate 3-phosphatidyltransferase synthesizes phosphatidylglycerophosphate (PGP). Sixth, phosphatidylglycerophosphatase and protein-tyrosine phosphatase dephosphorylates PGP to form phosphatidylglycerol (PG). Last, cardiolipin synthase catalyzes the synthesis of cardiolipin by transferring a phosphatidyl group from a second CDP-diacylglycerol to PG. It requires a divalent metal cation cofactor.

References:
PMID 3027100, PMID 3755721, PMID 3015943, PMID 1721057, PMID 16682971, PMID 16141072